Phenylalanine metabolism/Styrene degradation in Arabidopsis thaliana
Subsystem of ArabidopsisJuvenileLeafModel (emilpaulitz/PCM), a genome-scale metabolic model of Arabidopsis thaliana. It holds 4 reactions.

1. 2-phenylacetamide amidohydrolase (rxn720_v), EC 3.5.1.4
   H2O + 2-Phenylacetamide ⇌ ammonia + Phenylacetic acid  (vacuole)

2. - (rxn883_v), EC 1.14.13.-
   Phenylacetic acid + H+ + O2 + NADH → H2O + NAD+ + 2-Hydroxyphenylacetate  (vacuole)

3. 2-phenylacetamide amidohydrolase (rxn720_c), EC 3.5.1.4
   H2O + 2-Phenylacetamide ⇌ ammonia + Phenylacetic acid  (cytoplasm)

4. - (rxn883_c), EC 1.14.13.-
   NADH + Phenylacetic acid + H+ + O2 → H2O + NAD+ + 2-Hydroxyphenylacetate  (cytoplasm)